A KEGG organism pathway
Organism: Aggregatibacter actinomycetemcomitans ANH9381 (Prokaryotes > Bacteria > other Gammaproteobacteria > Aggregatibacter)
Derived from the reference map by orthology, which does not show that the pathway is active here.
Only part of this genome's gene assignments is listed here.

Reaction sequence 1:
(1) beta-D-Glucose 6-phosphate => D-Glucono-1,5-lactone 6-phosphate. beta-D-Glucose 6-phosphate + NADP+ <=> D-Glucono-1,5-lactone 6-phosphate + NADPH + H+ (R02736, EC 1.1.1.363, 1.1.1.49). Catalysed by glucose-6-phosphate 1-dehydrogenase: ANH9381_0867. Alternatively: beta-D-Glucose 6-phosphate + NAD+ <=> D-Glucono-1,5-lactone 6-phosphate + NADH + H+ (R10907, EC 1.1.1.363). Catalysed by glucose-6-phosphate 1-dehydrogenase: ANH9381_0867.
(2) D-Glucono-1,5-lactone 6-phosphate => 6-Phospho-D-gluconate. D-Glucono-1,5-lactone 6-phosphate + H2O <=> 6-Phospho-D-gluconate (R02035, EC 3.1.1.31). Catalysed by 6-phosphogluconolactonase: ANH9381_0866.
(3) 6-Phospho-D-gluconate => D-Ribulose 5-phosphate. 6-Phospho-D-gluconate + NADP+ <=> D-Ribulose 5-phosphate + CO2 + NADPH + H+ (R01528, EC 1.1.1.44). Catalysed by 6-phosphogluconate dehydrogenase: ANH9381_0860. Alternatively: 6-Phospho-D-gluconate + NAD+ <=> D-Ribulose 5-phosphate + CO2 + NADH + H+ (R10221, EC 1.1.1.343). Catalysed by 6-phosphogluconate dehydrogenase: ANH9381_0860.
(4) D-Ribulose 5-phosphate <=> D-Xylulose 5-phosphate (R01529, EC 5.1.3.1). Catalysed by ribulose-phosphate 3-epimerase: ANH9381_0688.
(5) From the product of step 3: D-Ribulose 5-phosphate <=> D-Ribose 5-phosphate. D-Ribose 5-phosphate <=> D-Ribulose 5-phosphate (R01056, EC 5.3.1.6). Catalysed by ribose 5-phosphate isomerase A: ANH9381_1873.
(6) D-Ribose 5-phosphate + D-Xylulose 5-phosphate <=> Sedoheptulose 7-phosphate + D-Glyceraldehyde 3-phosphate. Sedoheptulose 7-phosphate + D-Glyceraldehyde 3-phosphate <=> D-Ribose 5-phosphate + D-Xylulose 5-phosphate (R01641, EC 2.2.1.1). Catalysed by transketolase: ANH9381_0593, ANH9381_2025, ANH9381_2026.
(7) Sedoheptulose 7-phosphate + D-Glyceraldehyde 3-phosphate <=> D-Erythrose 4-phosphate + D-Fructose 6-phosphate (R08575, EC 2.2.1.2). Catalysed by transaldolase: ANH9381_0592.
(8) D-Erythrose 4-phosphate + D-Xylulose 5-phosphate <=> D-Fructose 6-phosphate + D-Glyceraldehyde 3-phosphate. D-Fructose 6-phosphate + D-Glyceraldehyde 3-phosphate <=> D-Erythrose 4-phosphate + D-Xylulose 5-phosphate (R01067, EC 2.2.1.1). Catalysed by transketolase: ANH9381_0593, ANH9381_2025, ANH9381_2026.
(9) D-Fructose 6-phosphate <=> alpha-D-Glucose 6-phosphate. alpha-D-Glucose 6-phosphate <=> D-Fructose 6-phosphate (R13199, EC 5.3.1.9). Catalysed by glucose-6-phosphate isomerase: ANH9381_1321.
(10) alpha-D-Glucose 6-phosphate <=> beta-D-Glucose 6-phosphate (R02739, EC 5.3.1.9). Catalysed by glucose-6-phosphate isomerase: ANH9381_1321.

Reaction sequence 2:
(1) Glycerone phosphate <=> D-Glyceraldehyde 3-phosphate. D-Glyceraldehyde 3-phosphate <=> Glycerone phosphate (R01015, EC 5.3.1.1). Catalysed by triosephosphate isomerase (TIM): ANH9381_0285.
(2) D-Glyceraldehyde 3-phosphate <=> 3-Phospho-D-glyceroyl phosphate. D-Glyceraldehyde 3-phosphate + Orthophosphate + NAD+ <=> 3-Phospho-D-glyceroyl phosphate + NADH + H+ (R01061, EC 1.2.1.12). Catalysed by glyceraldehyde 3-phosphate dehydrogenase (phosphorylating): ANH9381_1814.
(3) 3-Phospho-D-glyceroyl phosphate <=> 3-Phospho-D-glycerate. ATP + 3-Phospho-D-glycerate <=> ADP + 3-Phospho-D-glyceroyl phosphate (R01512, EC 2.7.2.3). Catalysed by phosphoglycerate kinase: ANH9381_0676.
(4) 3-Phospho-D-glycerate <=> 2-Phospho-D-glycerate. 2-Phospho-D-glycerate <=> 3-Phospho-D-glycerate (R01518, EC 5.4.2.11). Catalysed by 2,3-bisphosphoglycerate-dependent phosphoglycerate mutase: ANH9381_0472.
(5) 2-Phospho-D-glycerate <=> Phosphoenolpyruvate. 2-Phospho-D-glycerate <=> Phosphoenolpyruvate + H2O (R00658, EC 4.2.1.11). Catalysed by enolase 1/2/3: ANH9381_0977.
(6) Phosphoenolpyruvate => Pyruvate. ATP + Pyruvate <=> ADP + Phosphoenolpyruvate (R00200, EC 2.7.1.40). Catalysed by pyruvate kinase: ANH9381_1736.

Reaction sequence 3:
(1) 2-Oxoglutarate + Enzyme N6-(lipoyl)lysine => [Dihydrolipoyllysine-residue succinyltransferase] S-succinyldihydrolipoyllysine. 2-Oxoglutarate + Thiamin diphosphate <=> 3-Carboxy-1-hydroxypropyl-ThPP + CO2 (R00621, EC 1.2.4.2). Catalysed by 2-oxoglutarate dehydrogenase E1 component: ANH9381_2133. Then: 3-Carboxy-1-hydroxypropyl-ThPP + Enzyme N6-(lipoyl)lysine <=> [Dihydrolipoyllysine-residue succinyltransferase] S-succinyldihydrolipoyllysine + Thiamin diphosphate (R03316, EC 1.2.4.2). Catalysed by 2-oxoglutarate dehydrogenase E1 component: ANH9381_2133. Alternatively: 2-Oxoglutarate + Enzyme N6-(lipoyl)lysine <=> [Dihydrolipoyllysine-residue succinyltransferase] S-succinyldihydrolipoyllysine + CO2 (R01700, EC 1.2.4.2). Catalysed by 2-oxoglutarate dehydrogenase E1 component: ANH9381_2133.
(2) [Dihydrolipoyllysine-residue succinyltransferase] S-succinyldihydrolipoyllysine => Succinyl-CoA + Enzyme N6-(dihydrolipoyl)lysine. Succinyl-CoA + Enzyme N6-(dihydrolipoyl)lysine <=> CoA + [Dihydrolipoyllysine-residue succinyltransferase] S-succinyldihydrolipoyllysine (R02570, EC 2.3.1.61). Catalysed by 2-oxoglutarate dehydrogenase E2 component (dihydrolipoamide succinyltransferase): ANH9381_2132.
(3) Enzyme N6-(dihydrolipoyl)lysine => Enzyme N6-(lipoyl)lysine. Enzyme N6-(dihydrolipoyl)lysine + NAD+ <=> Enzyme N6-(lipoyl)lysine + NADH + H+ (R07618, EC 1.8.1.4). Catalysed by dihydrolipoyl dehydrogenase: ANH9381_1579.
(4) Succinyl-CoA <=> Succinate. ATP + Succinate + CoA <=> ADP + Orthophosphate + Succinyl-CoA (R00405, EC 6.2.1.5). Catalysed by succinyl-CoA synthetase alpha subunit: ANH9381_2129; succinyl-CoA synthetase beta subunit: ANH9381_2130.
(5) Succinate <=> Fumarate. Quinone + Succinate <=> Hydroquinone + Fumarate (R02164, EC 1.3.5.1). Catalysed by succinate dehydrogenase flavoprotein subunit: ANH9381_1137; succinate dehydrogenase iron-sulfur subunit: ANH9381_1136; succinate dehydrogenase subunit C: ANH9381_1135; succinate dehydrogenase subunit D: ANH9381_1134.
(6) Fumarate <=> (S)-Malate. (S)-Malate <=> Fumarate + H2O (R01082, EC 4.2.1.2). Catalysed by fumarate hydratase, class II: ANH9381_1380.
(7) (S)-Malate <=> Oxaloacetate. (S)-Malate + NAD+ <=> Oxaloacetate + NADH + H+ (R00342, EC 1.1.1.37). Catalysed by malate dehydrogenase: ANH9381_1433.

Reaction sequence 4:
(1) 3-Phospho-D-glycerate => 3-Phosphonooxypyruvate. 3-Phospho-D-glycerate + NAD+ <=> 3-Phosphonooxypyruvate + NADH + H+ (R01513, EC 1.1.1.95). Catalysed by D-3-phosphoglycerate dehydrogenase / 2-oxoglutarate reductase: ANH9381_1874.
(2) 3-Phosphonooxypyruvate => O-Phospho-L-serine. O-Phospho-L-serine + 2-Oxoglutarate <=> 3-Phosphonooxypyruvate + L-Glutamate (R04173, EC 2.6.1.52). Catalysed by phosphoserine aminotransferase: ANH9381_2170.
(3) O-Phospho-L-serine => L-Serine. O-Phospho-L-serine + H2O <=> L-Serine + Orthophosphate (R00582, EC 3.1.3.3). Catalysed by phosphoserine phosphatase: ANH9381_0103.

Reaction sequence 5:
(1) L-Serine => O-Acetyl-L-serine. L-Serine + Acetyl-CoA <=> O-Acetyl-L-serine + CoA (R00586, EC 2.3.1.30). Catalysed by serine O-acetyltransferase: ANH9381_0633.
(2) O-Acetyl-L-serine + Hydrogen sulfide => L-Cysteine. O-Acetyl-L-serine + Hydrogen sulfide <=> L-Cysteine + Acetate (R00897, EC 2.5.1.47). Catalysed by cysteine synthase: ANH9381_1902.

Reaction sequence 6:
(1) Acetyl-CoA <=> Acetyl phosphate. Acetyl-CoA + Orthophosphate <=> CoA + Acetyl phosphate (R00230, EC 2.3.1.8). Catalysed by phosphate acetyltransferase: ANH9381_1568.
(2) Acetyl phosphate <=> Acetate. ATP + Acetate <=> ADP + Acetyl phosphate (R00315, EC 2.7.2.1). Catalysed by acetate kinase: ANH9381_1569.

Reaction sequence 7 (genes listed for only part of it):
(1) CO2 + D-Ribulose 1,5-bisphosphate => 3-Phospho-D-glycerate. Reaction R00024.
(2) 3-Phospho-D-glycerate <=> 3-Phospho-D-glyceroyl phosphate. Reaction R01512 (ANH9381_0676), as in step 3 of reaction sequence 2.
(3) 3-Phospho-D-glyceroyl phosphate <=> D-Glyceraldehyde 3-phosphate. Reaction R01061 (ANH9381_1814), as in step 2 of reaction sequence 2.
(4) D-Glyceraldehyde 3-phosphate <=> Glycerone phosphate. Reaction R01015 (ANH9381_0285), as in step 1 of reaction sequence 2.
(5) D-Glyceraldehyde 3-phosphate + Glycerone phosphate <=> D-Fructose 1,6-bisphosphate. D-Fructose 1,6-bisphosphate <=> Glycerone phosphate + D-Glyceraldehyde 3-phosphate (R01068, EC 4.1.2.13). Catalysed by fructose-bisphosphate aldolase, class II: ANH9381_0677.
(6) D-Fructose 1,6-bisphosphate => D-Fructose 6-phosphate. D-Fructose 1,6-bisphosphate + H2O <=> D-Fructose 6-phosphate + Orthophosphate (R00762, EC 3.1.3.11). Catalysed by fructose-1,6-bisphosphatase II: ANH9381_0634; fructose-1,6-bisphosphatase I: ANH9381_0095.
(7) D-Fructose 6-phosphate + D-Glyceraldehyde 3-phosphate <=> D-Erythrose 4-phosphate + D-Xylulose 5-phosphate. Reaction R01067 (ANH9381_0593, ANH9381_2025, ANH9381_2026), as in step 8 of reaction sequence 1.
(8) D-Erythrose 4-phosphate + Glycerone phosphate => Sedoheptulose 1,7-bisphosphate. Sedoheptulose 1,7-bisphosphate <=> Glycerone phosphate + D-Erythrose 4-phosphate (R01829, EC 4.1.2.13). Catalysed by fructose-bisphosphate aldolase, class II: ANH9381_0677.
(9) From the product of step 7: D-Erythrose 4-phosphate + D-Fructose 6-phosphate <=> Sedoheptulose 7-phosphate + D-Glyceraldehyde 3-phosphate. Reaction R08575 (ANH9381_0592), as in step 7 of reaction sequence 1.
(10) From the product of step 8: Sedoheptulose 1,7-bisphosphate => Sedoheptulose 7-phosphate. Reaction R01845.
(11) Sedoheptulose 7-phosphate + D-Glyceraldehyde 3-phosphate <=> D-Ribose 5-phosphate + D-Xylulose 5-phosphate. Reaction R01641 (ANH9381_0593, ANH9381_2025, ANH9381_2026), as in step 6 of reaction sequence 1.
(12) D-Ribose 5-phosphate <=> D-Ribulose 5-phosphate. Reaction R01056 (ANH9381_1873), as in step 5 of reaction sequence 1.
(13) From the product of step 11: D-Xylulose 5-phosphate <=> D-Ribulose 5-phosphate. Reaction R01529 (ANH9381_0688), as in step 4 of reaction sequence 1.
(14) D-Ribulose 5-phosphate => D-Ribulose 1,5-bisphosphate. Reaction R01523.

Reaction sequence 8 (genes listed for only part of it):
(1) D-Gluconic acid => 2-Dehydro-3-deoxy-D-gluconate. Reaction R01538.
(2) 2-Dehydro-3-deoxy-D-gluconate => 2-Dehydro-3-deoxy-6-phospho-D-gluconate. ATP + 2-Dehydro-3-deoxy-D-gluconate <=> ADP + 2-Dehydro-3-deoxy-6-phospho-D-gluconate (R01541, EC 2.7.1.45). Catalysed by 2-dehydro-3-deoxygluconokinase: ANH9381_1879.
(3) 2-Dehydro-3-deoxy-6-phospho-D-gluconate <=> D-Glyceraldehyde 3-phosphate + Pyruvate (R05605, EC 4.1.2.14). Catalysed by 2-dehydro-3-deoxyphosphogluconate aldolase / (4S)-4-hydroxy-2-oxoglutarate aldolase: ANH9381_1876.
(4) D-Glyceraldehyde 3-phosphate <=> 3-Phospho-D-glyceroyl phosphate. Reaction R01061 (ANH9381_1814), as in step 2 of reaction sequence 2.
(5) 3-Phospho-D-glyceroyl phosphate <=> 3-Phospho-D-glycerate. Reaction R01512 (ANH9381_0676), as in step 3 of reaction sequence 2.

Further reactions:
  Acetyl-CoA => Malonyl-CoA. ATP + Acetyl-CoA + HCO3- <=> ADP + Orthophosphate + Malonyl-CoA (R00742, EC 6.4.1.2). Catalysed by acetyl-CoA carboxylase, biotin carboxylase subunit: ANH9381_0278; acetyl-CoA carboxylase carboxyl transferase subunit alpha: ANH9381_1505; acetyl-CoA carboxylase carboxyl transferase subunit beta: ANH9381_1633; acetyl-CoA carboxylase biotin carboxyl carrier protein: ANH9381_0279.
  Acetoacetyl-CoA <=> Acetyl-CoA. 2 Acetyl-CoA <=> CoA + Acetoacetyl-CoA (R00238, EC 2.3.1.9). Catalysed by acetyl-CoA C-acetyltransferase: ANH9381_0412.
  D-Fructose 6-phosphate => D-Fructose 1,6-bisphosphate. ATP + D-Fructose 6-phosphate <=> ADP + D-Fructose 1,6-bisphosphate (R00756, EC 2.7.1.11). Catalysed by 6-phosphofructokinase 1: ANH9381_0141.
  Hydrogen peroxide => Oxygen. 2 Hydrogen peroxide <=> Oxygen + 2 H2O (R00009, EC 1.11.1.6). Catalysed by catalase: ANH9381_0306.
  Glycine => L-Serine. 5,10-Methylenetetrahydrofolate + Glycine + H2O <=> Tetrahydrofolate + L-Serine (R00945, EC 2.1.2.1). Catalysed by glycine hydroxymethyltransferase: ANH9381_2216.
  Hydroxypyruvate => D-Glycerate. D-Glycerate + NAD+ <=> Hydroxypyruvate + NADH + H+ (R01388, EC 1.1.1.29). Catalysed by glycerate dehydrogenase: ANH9381_1313.
  Glycine => Ammonia. Glycine + Tetrahydrofolate + NAD+ <=> 5,10-Methylenetetrahydrofolate + Ammonia + CO2 + NADH + H+ (R01221, EC 1.4.1.27). Catalysed by dihydrolipoyl dehydrogenase: ANH9381_1579.
  (S)-Malate <=> Pyruvate. (S)-Malate + NAD+ <=> Pyruvate + CO2 + NADH + H+ (R00214, EC 1.1.1.38). Catalysed by malate dehydrogenase (oxaloacetate-decarboxylating): ANH9381_0164.
  CO2 => Formate. CO2 + Hydrogen <=> Formate (R12754, EC 1.17.98.5). Catalysed by formate dehydrogenase (hydrogenase) / hydrogen-dependent carbon dioxide reductase: ANH9381_2127, ANH9381_2128.
  10-Formyltetrahydrofolate => 5,10-Methenyltetrahydrofolate. 5,10-Methenyltetrahydrofolate + H2O <=> 10-Formyltetrahydrofolate + H+ (R01655, EC 3.5.4.9). Catalysed by methylenetetrahydrofolate dehydrogenase (NADP+) / methenyltetrahydrofolate cyclohydrolase: ANH9381_0779.
  5,10-Methenyltetrahydrofolate => 5,10-Methylenetetrahydrofolate. 5,10-Methylenetetrahydrofolate + NADP+ <=> 5,10-Methenyltetrahydrofolate + NADPH (R01220, EC 1.5.1.5). Catalysed by methylenetetrahydrofolate dehydrogenase (NADP+) / methenyltetrahydrofolate cyclohydrolase: ANH9381_0779.
  5,10-Methylenetetrahydrofolate => 5-Methyltetrahydrofolate. 5-Methyltetrahydrofolate + NAD+ <=> 5,10-Methylenetetrahydrofolate + NADH + H+ (R07168, EC 1.5.1.54). Catalysed by methylenetetrahydrofolate reductase (NADH): ANH9381_1416.
  3-Oxopropanoate => Acetyl-CoA. 3-Oxopropanoate + CoA + NAD+ <=> Acetyl-CoA + CO2 + NADH + H+ (R00705, EC 1.2.1.18, 1.2.1.27). Catalysed by malonate-semialdehyde dehydrogenase (acetylating) / methylmalonate-semialdehyde dehydrogenase: ANH9381_2197.
  3-Oxopropanoate => Acetyl-CoA. 3-Oxopropanoate + CoA + NADP+ <=> Acetyl-CoA + CO2 + NADPH + H+ (R00706, EC 1.2.1.18). Catalysed by malonate-semialdehyde dehydrogenase (acetylating) / methylmalonate-semialdehyde dehydrogenase: ANH9381_2197.
  Oxaloacetate => Phosphoenolpyruvate. ATP + Oxaloacetate <=> ADP + Phosphoenolpyruvate + CO2 (R00341, EC 4.1.1.49). Catalysed by phosphoenolpyruvate carboxykinase (ATP): ANH9381_1020.
  (S)-Malate <=> Pyruvate + CO2. (S)-Malate + NADP+ <=> Pyruvate + CO2 + NADPH + H+ (R00216, EC 1.1.1.40). Catalysed by malate dehydrogenase (oxaloacetate-decarboxylating)(NADP+): ANH9381_0190.
  Dihydrolipoylprotein => Lipoylprotein. Dihydrolipoylprotein + NAD+ <=> Lipoylprotein + NADH + H+ (R03815, EC 1.8.1.4). Catalysed by dihydrolipoyl dehydrogenase: ANH9381_1579.
  D-Ribose 5-phosphate <=> 5-Phospho-alpha-D-ribose 1-diphosphate. ATP + D-Ribose 5-phosphate <=> AMP + 5-Phospho-alpha-D-ribose 1-diphosphate (R01049, EC 2.7.6.1). Catalysed by ribose-phosphate pyrophosphokinase: ANH9381_2163.
  Pyruvate => Acetyl-CoA. Pyruvate + CoA + NAD+ <=> Acetyl-CoA + CO2 + NADH + H+ (R00209, EC 1.2.1.104). Catalysed by pyruvate dehydrogenase E1 component: ANH9381_1577; dihydrolipoyl dehydrogenase: ANH9381_1579; pyruvate dehydrogenase E2 component (dihydrolipoyllysine-residue acetyltransferase): ANH9381_1578.
  2-Oxoglutarate => Succinyl-CoA. 2-Oxoglutarate + CoA + NAD+ <=> Succinyl-CoA + CO2 + NADH + H+ (R08549, EC 1.2.1.105). Catalysed by 2-oxoglutarate dehydrogenase E1 component: ANH9381_2133; dihydrolipoyl dehydrogenase: ANH9381_1579; 2-oxoglutarate dehydrogenase E2 component (dihydrolipoamide succinyltransferase): ANH9381_2132.
  alpha-D-Glucose 6-phosphate <=> beta-D-Fructose 6-phosphate (R02740, EC 5.3.1.9). Catalysed by glucose-6-phosphate isomerase: ANH9381_1321.
  L-Serine => Ammonia + Pyruvate. L-Serine <=> Pyruvate + Ammonia (R00220, EC 4.3.1.17). Catalysed by L-serine dehydratase: ANH9381_0210.
  Ammonia => Carbamoyl phosphate. ATP + Ammonia + HCO3- <=> ADP + Carbamoyl phosphate + H2O (R00150, EC 2.7.2.2). Catalysed by carbamate kinase: ANH9381_0415.
  Formate => CO2. Formate + NAD+ <=> H+ + CO2 + NADH (R00519, EC 1.17.1.9). Catalysed by formate dehydrogenase major subunit: ANH9381_2111, ANH9381_2112; formate dehydrogenase iron-sulfur subunit: ANH9381_2113; formate dehydrogenase subunit gamma: ANH9381_2114.
  D-Gluconic acid => 6-Phospho-D-gluconate. ATP + D-Gluconic acid <=> ADP + 6-Phospho-D-gluconate (R01737, EC 2.7.1.12). Catalysed by gluconokinase: ANH9381_2108.
  Formaldehyde => Formate. S-Formylglutathione + H2O <=> Formate + Glutathione (R00527, EC 3.1.2.12). Catalysed by S-formylglutathione hydrolase: ANH9381_0907.
  Formaldehyde => Formate. S-(Hydroxymethyl)glutathione + NAD+ <=> S-Formylglutathione + NADH + H+ (R06983, EC 1.1.1.284). Catalysed by S-(hydroxymethyl)glutathione dehydrogenase / alcohol dehydrogenase: ANH9381_0908.

Name of this pathway: Carbon metabolism - Aggregatibacter actinomycetemcomitans ANH9381
KEGG pathway aao01200
Class: Pathway map

Modules complete in this genome:
  Serine biosynthesis, glycerate-3P => serine (M00020)
  Cysteine biosynthesis, serine => cysteine (M00021)
  Citrate cycle, second carbon oxidation, 2-oxoglutarate => oxaloacetate (M00011)
  Glycolysis, core module involving three-carbon compounds (M00002)
  Pentose phosphate pathway (Pentose phosphate cycle) (M00004)
  PRPP biosynthesis, ribose-5P => PRPP (M00005)
  Pentose phosphate pathway, oxidative phase, glucose-6P => ribulose-5P (M00006)
  Pentose phosphate pathway, non-oxidative phase, fructose-6P => ribose-5P (M00007)
  Phosphate acetyltransferase-acetate kinase pathway, acetyl-CoA => acetate (M00579)
  Pyruvate oxidation, pyruvate => acetyl-CoA (M00307)
